Bacteroides_40 (cgj-tang/MAMBO_MCMC_run): Nicotinate and nicotinamide metabolism
Organism: an organism or community that the file does not name
12 reactions and 12 genes.
The model file names no subsystems; reactions are grouped by the subsystem or pathway that their identifiers have in BiGG, VMH, KEGG or MetaCyc, so a group may be only a fragment of its pathway.

reaction | equation | compartment | EC | gene rule | PMID
rxn00338_c0: L-aspartate oxidase | O2 + L-Aspartate -> H2O2 + H+ + Iminoaspartate | cytosol_0 | 1.4.3.16 | kb|g.1650.peg.1220 | -
rxn02988_c0: quinolinate synthase | Glycerone-phosphate + Iminoaspartate -> 2 H2O + Phosphate + H+ + Quinolinate | cytosol_0 | 2.5.1.72 | kb|g.1650.peg.1346 | -
rxn02402_c0: Nicotinate-nucleotide:pyrophosphate phosphoribosyltransferase | 2 H+ + PRPP + Quinolinate -> CO2 + PPi + Nicotinate ribonucleotide | cytosol_0 | 2.4.2.19 | kb|g.1650.peg.656 | -
rxn02155_c0: ATP:nicotinamide-nucleotide adenylyltransferase | ATP + Nicotinate ribonucleotide <-> PPi + Deamido-NAD | cytosol_0 | 2.7.7.1, 2.7.7.18 | kb|g.1650.peg.2291 | -
rxn00138_c0: Deamino-NAD+:ammonia ligase (AMP-forming) | ATP + NH3 + Deamido-NAD -> NAD + PPi + AMP | cytosol_0 | 6.3.1.5, 6.3.5.1 | kb|g.1650.peg.2251 | -
rxn00190_c0: Deamido-NAD+:L-glutamine amido-ligase (AMP-forming) | H2O + ATP + L-Glutamine + Deamido-NAD -> NAD + PPi + AMP + L-Glutamate | cytosol_0 | 6.3.5.1 | kb|g.1650.peg.2251 | -
rxn02400_c0: Nicotinate D-ribonucleotide phosphohydrolase | H2O + Nicotinate ribonucleotide -> Phosphate + H+ + Nicotinate D-ribonucleoside | cytosol_0 | 3.1.3.5 | (kb|g.1650.peg.1437) or (kb|g.1650.peg.2735) or (kb|g.1650.peg.1565) | -
rxn01647_c0: Nicotinate D-ribonucleoside:orthophosphate ribosyltransferase | Phosphate + Nicotinate D-ribonucleoside <-> Niacin + Ribose 1-phosphate | cytosol_0 | 2.4.2.1 | (kb|g.1650.peg.376) or (kb|g.1650.peg.2081) | -
rxn01265_c0: Nicotinate D-ribonucleotide:pyrophosphate phosphoribosyltransferase | PPi + Nicotinate ribonucleotide <-> H+ + PRPP + Niacin | cytosol_0 | 2.4.2.11 | kb|g.1650.peg.2402 | -
rxn01646_c0: N-Ribosylnicotinamide:orthophosphate ribosyltransferase | Phosphate + N-Ribosylnicotinamide <-> Nicotinamide + Ribose 1-phosphate | cytosol_0 | 2.4.2.1 | (kb|g.1650.peg.376) or (kb|g.1650.peg.2081) | -
rxn01670_c0: Nicotinamide ribonucleotide phosphohydrolase | H2O + Nicotinamide ribonucleotide -> Phosphate + H+ + N-Ribosylnicotinamide | cytosol_0 | 3.1.3.5 | (kb|g.1650.peg.1437) or (kb|g.1650.peg.2735) or (kb|g.1650.peg.1565) | -
rxn00077_c0: ATP:NAD+ 2'-phosphotransferase | ATP + NAD <-> NADP + ADP | cytosol_0 | 2.7.1.23 | kb|g.1650.peg.3331 | -

Genes: kb|g.1650.peg.1346, kb|g.1650.peg.2291, kb|g.1650.peg.2251, kb|g.1650.peg.1220, kb|g.1650.peg.1437, kb|g.1650.peg.2735, kb|g.1650.peg.1565, kb|g.1650.peg.376, kb|g.1650.peg.2081, kb|g.1650.peg.2402, kb|g.1650.peg.656, kb|g.1650.peg.3331